# Cardiolipin Biosynthesis CL(16:1(9Z)/18:0/20:4(5Z,8Z,11Z,14Z)/16:0) (SMP0209953)

Organism: Homo sapiens
Category: Metabolic

## Description
Cardiolipin (CL) is an important component of the inner mitochondrial membrane where it constitutes about 20% of the total lipid composition. It is essential for the optimal function of numerous enzymes that are involved in mitochondrial energy metabolism (Wikipedia). Cardiolipin biosynthesis occurs mainly in the mitochondria, but there also exists an alternative synthesis route for CDP-diacylglycerol that takes place in the endoplasmic reticulum. This second route may supplement this pathway. All membrane-localized enzymes are coloured dark green in the image. First, dihydroxyacetone phosphate (or glycerone phosphate) from glycolysis is used by the cytosolic enzyme glycerol-3-phosphate dehydrogenase [NAD(+)] to synthesize sn-glycerol 3-phosphate. Second, the mitochondrial outer membrane enzyme glycerol-3-phosphate acyltransferase esterifies an acyl-group to the sn-1 position of sn-glycerol 3-phosphate to form 1-acyl-sn-glycerol 3-phosphate (lysophosphatidic acid or LPA). Third, the enzyme 1-acyl-sn-glycerol-3-phosphate acyltransferase converts LPA into phosphatidic acid (PA or 1,2-diacyl-sn-glycerol 3-phosphate) by esterifying an acyl-group to the sn-2 position of the glycerol backbone. PA is then transferred to the inner mitochondrial membrane to continue cardiolipin synthesis. Fourth, magnesium-dependent phosphatidate cytidylyltransferase catalyzes the conversion of PA into CDP-diacylglycerol. Fifth, CDP-diacylglycerol--glycerol-3-phosphate 3-phosphatidyltransferase synthesizes phosphatidylglycerophosphate (PGP). Sixth, phosphatidylglycerophosphatase and protein-tyrosine phosphatase dephosphorylates PGP to form phosphatidylglycerol (PG). Last, cardiolipin synthase catalyzes the synthesis of cardiolipin by transferring a phosphatidyl group from a second CDP-diacylglycerol to PG. It requires a divalent metal cation cofactor.

## References
PMID 16678169, PMID 21173190, PMID 22409430, PMID 16460752, PMID 24549054, PMID 7772607, PMID 14702039, PMID 17974005